Cofactor and Prosthetic Group Biosynthesis, Porphyrin and Chlorophyll Metabolism in Pseudomonas putida KT2440
Subsystem of m9-EX_glc_e:3.72-EX_fru_e:0.66Context_Model (extrevaro/e-merlin), a genome-scale metabolic model of Pseudomonas putida KT2440. It holds 4 reactions and 4 genes.
The model file names no subsystems; reactions are grouped by the subsystem or pathway that their identifiers have in BiGG, VMH, KEGG or MetaCyc, so a group may be only a fragment of its pathway.

reaction | equation | compartment | EC | gene rule | PMID
HYGBDIAS: Hydrogenobyrinic acid a c diamide synthase  glutamine hydrolysing | 2 ATP C10H12N5O13P3 + 2 L-Glutamine + H2O + Hydrogenobyrinate → 2 ADP C10H12N5O10P2 + 2 L-Glutamate + 2 H+ + Hydrogenobyrinate a,c diamide + Diphosphate | cytosol | - | PP_1673 | -
COCHL: Cobaltochelatase | ATP C10H12N5O13P3 + Co2+ + H2O + Hydrogenobyrinate a,c diamide → ADP C10H12N5O10P2 + Cob(II)yrinate a,c diamide + 2 H+ + Phosphate | cytosol | 6.6.1.2 | PP_3507 | -
BLUB: Cobalamin biosynthesis | Reduced FMN + H2O + O2 → 1,2-Dioxopropanoic acid + D-Erythrose 4-phosphate + 5,6-Dimethylbenzimidazole + Urea CH4N2O | cytosol | - | PP_1674 | -
R05217_nad: Precorrin 3A + Oxygen <=> Precorrin 3B (NAD) | 2 H+ + O2 + Nicotinamide adenine dinucleotide - reduced + Precorrin 3 A → H2O + Nicotinamide adenine dinucleotide + Precorrin 3B | cytosol | - | PP_4829 | -

Genes: PP_1673, PP_1674, PP_4829, PP_3507